One subsystem of target_model_Cluster04_nrps (kaist-sbml/gem), a genome-scale metabolic model of an organism or community that the file does not name: 19 reactions and 8 genes.

- Aflatoxin <=> Aflatoxin + Reduced glutathione in the cytoplasm. glutathione-S-transferase, encoded by SAP1_RS38420 or SAP1_RS18920 or SAP1_RS35070 or SAP1_RS32965 or SAP1_RS27995 or SAP1_RS05850 or SAP1_RS31900 or SAP1_RS31705.
- Reduced glutathione + Bromobenzene-2,3-oxide <=> 2,3-Dihydro-2-S-glutathionyl-3-hydroxy in the cytoplasm. 2,3-dihydro-2-S-glutathionyl-3-hydroxy bromobenzene glutathione-lyase (epoxide-forming), encoded by SAP1_RS38420 or SAP1_RS18920 or SAP1_RS35070 or SAP1_RS32965 or SAP1_RS27995 or SAP1_RS05850 or SAP1_RS31900 or SAP1_RS31705.
- Reduced glutathione + naphthalene 1,2-oxide <=> (1R)-Glutathionyl-(2R)-hydroxy-1,2-dihydronaphthalene in the cytoplasm. (1R)-glutathionyl-(2R)-hydroxy-1,2-dihydronaphthalene glutathione-lyase (epoxide-forming), encoded by SAP1_RS38420 or SAP1_RS18920 or SAP1_RS35070 or SAP1_RS32965 or SAP1_RS27995 or SAP1_RS05850 or SAP1_RS31900 or SAP1_RS31705.
- Reduced glutathione + naphthalene 1,2-oxide <=> (1S)-Hydroxy-(2S)-glutathionyl-1,2-dihydronaphthalene in the cytoplasm. (1S)-hydroxy-(2S)-glutathionyl-1,2-dihydronaphthalene glutathione-lyase (epoxide-forming), encoded by SAP1_RS38420 or SAP1_RS18920 or SAP1_RS35070 or SAP1_RS32965 or SAP1_RS27995 or SAP1_RS05850 or SAP1_RS31900 or SAP1_RS31705.
- H+ + Chloride + S-(1,2-Dichlorovinyl)glutathione <=> Trichloroethene + Reduced glutathione in the cytoplasm. trichloroethene:glutathione S-(1,2-dichlorovinyl)transferase, encoded by SAP1_RS38420 or SAP1_RS18920 or SAP1_RS35070 or SAP1_RS32965 or SAP1_RS27995 or SAP1_RS05850 or SAP1_RS31900 or SAP1_RS31705.
- Reduced glutathione + Bromobenzene-3,4-oxide <=> 3,4-Dihydro-3-hydroxy-4-S-glutathionyl in the cytoplasm. 3,4-dihydro-3-hydroxy-4-S-glutathionyl bromobenzene glutathione-lyase (epoxide-forming), encoded by SAP1_RS38420 or SAP1_RS18920 or SAP1_RS35070 or SAP1_RS32965 or SAP1_RS27995 or SAP1_RS05850 or SAP1_RS31900 or SAP1_RS31705.
- Reduced glutathione + 1-Nitronaphthalene-7,8-oxide <=> 1-Nitro-7-hydroxy-8-glutathionyl-7,8-dihydronaphthalene in the cytoplasm. 1-nitro-7-hydroxy-8-glutathionyl-7,8-dihydronaphthalene glutathione-lyase (epoxide-forming), encoded by SAP1_RS38420 or SAP1_RS18920 or SAP1_RS35070 or SAP1_RS32965 or SAP1_RS27995 or SAP1_RS05850 or SAP1_RS31900 or SAP1_RS31705.
- 1-Nitronaphthalene-5,6-oxide + Reduced glutathione <=> 1-Nitro-5-glutathionyl-6-hydroxy-5,6-dihydronaphthalene in the cytoplasm. 1-nitro-5-glutathionyl-6-hydroxy-5,6-dihydronaphthalene glutathione-lyase (epoxide-forming), encoded by SAP1_RS38420 or SAP1_RS18920 or SAP1_RS35070 or SAP1_RS32965 or SAP1_RS27995 or SAP1_RS05850 or SAP1_RS31900 or SAP1_RS31705.
- Reduced glutathione + 1-Nitronaphthalene-5,6-oxide <=> 1-Nitro-5-hydroxy-6-glutathionyl-5,6-dihydronaphthalene in the cytoplasm. 1-nitro-5-hydroxy-6-glutathionyl-5,6-dihydronaphthalene glutathione-lyase (epoxide-forming), encoded by SAP1_RS38420 or SAP1_RS18920 or SAP1_RS35070 or SAP1_RS32965 or SAP1_RS27995 or SAP1_RS05850 or SAP1_RS31900 or SAP1_RS31705.
- Reduced glutathione + 1-Nitronaphthalene-7,8-oxide <=> 1-Nitro-7-glutathionyl-8-hydroxy-7,8-dihydronaphthalene in the cytoplasm. 1-nitro-7-glutathionyl-8-hydroxy-7,8-dihydronaphthalene glutathione-lyase (epoxide-forming), encoded by SAP1_RS38420 or SAP1_RS18920 or SAP1_RS35070 or SAP1_RS32965 or SAP1_RS27995 or SAP1_RS05850 or SAP1_RS31900 or SAP1_RS31705.
- Hydrobromic + S-(Formylmethyl)glutathione + H+ <=> 2-Bromoacetaldehyde + Reduced glutathione in the cytoplasm. 2-bromoacetaldehyde:glutathione S-(formylmethyl)transferase, encoded by SAP1_RS38420 or SAP1_RS18920 or SAP1_RS35070 or SAP1_RS32965 or SAP1_RS27995 or SAP1_RS05850 or SAP1_RS31900 or SAP1_RS31705.
- Glutathione + 2 Hydrobromic + H+ <=> 1,2-Dibromoethane + Reduced glutathione in the cytoplasm. 1,2-dibromoethane:glutathione ethylenetransferase (episulfonium-forming), encoded by SAP1_RS38420 or SAP1_RS18920 or SAP1_RS35070 or SAP1_RS32965 or SAP1_RS27995 or SAP1_RS05850 or SAP1_RS31900 or SAP1_RS31705.
- (1R,2S)-Naphthalene + Reduced glutathione <=> (1R)-Hydroxy-(2R)-glutathionyl-1,2-dihydronaphthalene in the cytoplasm. (1R)-hydroxy-(2R)-glutathionyl-1,2-dihydronaphthalene glutathione-lyase (epoxide-forming), encoded by SAP1_RS38420 or SAP1_RS18920 or SAP1_RS35070 or SAP1_RS32965 or SAP1_RS27995 or SAP1_RS05850 or SAP1_RS31900 or SAP1_RS31705.
- H+ + 2-(S-Glutathionyl)acetyl + Chloride <=> Reduced glutathione + 1,1-Dichloroethylene in the cytoplasm. 1,1-dichloroethylene-epoxide:glutathione S-(chloroepoxyethyl)transferase [2-(S-glutathionyl)acetyl-chloride-forming], encoded by SAP1_RS38420 or SAP1_RS18920 or SAP1_RS35070 or SAP1_RS32965 or SAP1_RS27995 or SAP1_RS05850 or SAP1_RS31900 or SAP1_RS31705.
- Reduced glutathione + 2,2-Dichloroacetaldehyde <=> S-(2,2-Dichloro-1-hydroxy)ethyl in the cytoplasm. S-(2,2-dichloro-1-hydroxy)ethyl-glutathione 2,2-dichloroacetaldehyde-lyase (glutathione-forming), encoded by SAP1_RS38420 or SAP1_RS18920 or SAP1_RS35070 or SAP1_RS32965 or SAP1_RS27995 or SAP1_RS05850 or SAP1_RS31900 or SAP1_RS31705.
- H+ + Chloride + 2-(S-Glutathionyl)acetyl <=> Reduced glutathione + 2-(S-Glutathionyl)acetyl in the cytoplasm. 2-(S-glutathionyl)acetyl-chloride:glutathione 2-(S-glutathionyl)acetyltransferase, encoded by SAP1_RS38420 or SAP1_RS18920 or SAP1_RS35070 or SAP1_RS32965 or SAP1_RS27995 or SAP1_RS05850 or SAP1_RS31900 or SAP1_RS31705.
- Benzo[a]pyrene-4,5-oxide + Reduced glutathione <=> 4,5-Dihydro-4-hydroxy-5-S-glutathionyl-benzo[a]pyrene in the cytoplasm. 4,5-dihydro-4-hydroxy-5-S-glutathionyl-benzo[a]pyrene glutathione-lyase (epoxide-forming), encoded by SAP1_RS38420 or SAP1_RS18920 or SAP1_RS35070 or SAP1_RS32965 or SAP1_RS27995 or SAP1_RS05850 or SAP1_RS31900 or SAP1_RS31705.
- H2O + 7,8-Dihydro-7-hydroxy-8-S-glutathionyl-benzo[a]pyrene <=> Reduced glutathione + Benzo[a]pyrene-7,8-diol in the cytoplasm. 7,8-dihydro-7-hydroxy-8-S-glutathionyl-benzo[a]pyrene hydrolase, encoded by SAP1_RS38420 or SAP1_RS18920 or SAP1_RS35070 or SAP1_RS32965 or SAP1_RS27995 or SAP1_RS05850 or SAP1_RS31900 or SAP1_RS31705.
- S-(2-Chloroacetyl)glutathione + H+ + Chloride <=> Reduced glutathione + Chloroacetyl in the cytoplasm. chloroacetyl-chloride:glutathione S-chloroacetyltransferase, encoded by SAP1_RS38420 or SAP1_RS18920 or SAP1_RS35070 or SAP1_RS32965 or SAP1_RS27995 or SAP1_RS05850 or SAP1_RS31900 or SAP1_RS31705.

Subsystem: Metabolism of xenobiotics by cytochrome P450